One subsystem of GCF_020709275.1 (pascalaldo/bigg_models_data), a genome-scale metabolic model of an organism or community that the file does not name: 19 reactions and 7 genes.
The model file names no subsystems; reactions are grouped by the subsystem or pathway that their identifiers have in BiGG, VMH, KEGG or MetaCyc, so a group may be only a fragment of its pathway.

1. DATP:uridine 5'-phosphotransferase, EC 2.7.1.48
   DATP + Uridine -> DADP + H+ + UMP  (cytosol)
   Genes: CLOINNGCF_020709275_11775
   KEGG R01549; MetaNetX MNXR97177

2. DCMP deaminase, EC 3.5.4.12
   DCMP + H2O + H+ -> DUMP + Ammonium  (cytosol)
   Genes: CLOINNGCF_020709275_04440 or CLOINNGCF_020709275_16040
   Rhea 22924, 22925; KEGG R01663; MetaNetX MNXR97185

3. DGTP:uridine 5'-phosphotransferase, EC 2.7.1.48
   DGTP + Uridine -> DGDP + H+ + UMP  (cytosol)
   Genes: CLOINNGCF_020709275_11775
   KEGG R01880; MetaNetX MNXR97351

4. DTTP:uridine 5'-phosphotransferase, EC 2.7.1.48
   DTTP + Uridine -> DTDP + H+ + UMP  (cytosol)
   Genes: CLOINNGCF_020709275_11775
   KEGG R02097; MetaNetX MNXR97811

5. Pyrimidine-nucleoside phosphorylase (cytosine), EC 2.4.2.2
   Cytosine + Alpha-D-Ribose 1-phosphate <-> Cytidine + Phosphate  (cytosol)
   Genes: CLOINNGCF_020709275_07855
   KEGG R02296; MetaNetX MNXR103376

6. DATP:cytidine 5'-phosphotransferase, EC 2.7.1.48
   Cytidine + DATP -> CMP + DADP + H+  (cytosol)
   Genes: CLOINNGCF_020709275_11775
   KEGG R01548; MetaNetX MNXR97172

7. DCTP:cytidine 5'-phosphotransferase, EC 2.7.1.48
   Cytidine + DCTP -> CMP + DCDP + H+  (cytosol)
   Genes: CLOINNGCF_020709275_11775
   KEGG R02371; MetaNetX MNXR97200

8. DGTP:cytidine 5'-phosphotransferase, EC 2.7.1.48
   Cytidine + DGTP -> CMP + DGDP + H+  (cytosol)
   Genes: CLOINNGCF_020709275_11775
   KEGG R02091; MetaNetX MNXR97326

9. DTTP:cytidine 5'-phosphotransferase, EC 2.7.1.48
   Cytidine + DTTP -> CMP + DTDP + H+  (cytosol)
   Genes: CLOINNGCF_020709275_11775
   KEGG R02096; MetaNetX MNXR97808

10. DUTP:cytidine 5'-phosphotransferase, EC 2.7.1.48
   Cytidine + DUTP <-> CMP + DUDP + H+  (cytosol)
   Genes: CLOINNGCF_020709275_11775
   KEGG R02372; MetaNetX MNXR97821

11. ITP:cytidine 5'-phosphotransferase, EC 2.7.1.48
   Cytidine + ITP -> CMP + H+ + IDP  (cytosol)
   Genes: CLOINNGCF_020709275_05425 or CLOINNGCF_020709275_11775
   KEGG R00962; MetaNetX MNXR100885

12. Pyruvate kinase(5), EC 2.7.1.40
   H+ + IDP + Phosphoenolpyruvate -> ITP + Pyruvate  (cytosol)
   Genes: CLOINNGCF_020709275_12805
   KEGG R00724; MetaNetX MNXR103374

13. Uridine kinase (ITP:Uridine), EC 2.7.1.48
   ITP + Uridine -> H+ + IDP + UMP  (cytosol)
   Genes: CLOINNGCF_020709275_05425 or CLOINNGCF_020709275_11775
   KEGG R00970; MetaNetX MNXR105164

14. UTP:cytidine 5'-phosphotransferase, EC 2.7.1.48
   Cytidine + UTP -> CMP + H+ + UDP  (cytosol)
   Genes: CLOINNGCF_020709275_11775
   KEGG R00516; MetaNetX MNXR105173

15. RNTR3_2
   CTP + Reduced FMN -> DCTP + FMN C17H19N4O9P + H2O  (cytosol)
   Genes: CLOINNGCF_020709275_03420

16. DCTP:uridine 5'-phosphotransferase, EC 2.7.1.48
   DCTP + Uridine -> DCDP + H+ + UMP  (cytosol)
   Genes: CLOINNGCF_020709275_11775
   KEGG R02327; MetaNetX MNXR97206

17. RNTR4_2
   Reduced FMN + UTP -> DUTP + FMN C17H19N4O9P + H2O  (cytosol)
   Genes: CLOINNGCF_020709275_03420

18. DUTP:uridine 5'-phosphotransferase, EC 2.7.1.48
   DUTP + Uridine -> DUDP + H+ + UMP  (cytosol)
   Genes: CLOINNGCF_020709275_11775
   KEGG R02332; MetaNetX MNXR97823

19. UTP:uridine 5'-phosphotransferase, EC 2.7.1.48
   Uridine + UTP -> H+ + UDP + UMP  (cytosol)
   Genes: CLOINNGCF_020709275_11775
   KEGG R00967; MetaNetX MNXR105177

Genes: CLOINNGCF_020709275_11775, CLOINNGCF_020709275_04440, CLOINNGCF_020709275_16040, CLOINNGCF_020709275_05425, CLOINNGCF_020709275_12805, CLOINNGCF_020709275_07855, CLOINNGCF_020709275_03420

Subsystem: Pyrimidine metabolism